One subsystem of SRR9206427.asm1 (Gibbons-Lab/2021_microbiome_course_data), a genome-scale metabolic model of an organism or community that the file does not name: 7 reactions and 4 genes.
The model file names no subsystems; reactions are grouped by the subsystem or pathway that their identifiers have in BiGG, VMH, KEGG or MetaCyc, so a group may be only a fragment of its pathway.

1. 5-hydroxybenzimidazole synthase
   5-amino-1-(5-phospho-D-ribosyl)imidazole -> 5-hydroxybenzimidazole + Formate + Ammonium + Phosphate  (cytosol)
   Genes: k141_302_114
   MetaNetX MNXR95077

2. 5-hydroxybenzimidazole methyltransferase
   5-hydroxybenzimidazole + 2 S-Adenosyl-L-methionine + NADPH -> 2 S-Adenosyl-L-homocysteine + 5,6-Dimethylbenzimidazole + H2O + H+ + NADP+  (cytosol)
   MetaNetX MNXR95075

3. Hydroxymethylpyrimidine kinase (CTP)
   4-Amino-5-hydroxymethyl-2-methylpyrimidine + CTP -> 4-Amino-2-methyl-5-phosphomethylpyrimidine + CDP + H+  (cytosol)
   Genes: k141_334_83
   MetaNetX MNXR143165

4. Hydroxymethylpyrimidine kinase (UTP)
   4-Amino-5-hydroxymethyl-2-methylpyrimidine + UTP -> 4-Amino-2-methyl-5-phosphomethylpyrimidine + H+ + UDP  (cytosol)
   Genes: k141_334_83
   MetaNetX MNXR143166

5. Hydroxymethylpyrimidine kinase (GTP)
   4-Amino-5-hydroxymethyl-2-methylpyrimidine + GTP -> 4-Amino-2-methyl-5-phosphomethylpyrimidine + GDP + H+  (cytosol)
   Genes: k141_334_83
   MetaNetX MNXR143167

6. 5,10-methylenetetrahydrofolate reductase (FADH2), EC 1.7.99.5
   FADH2 + H+ + 5,10-Methylenetetrahydrofolate -> 5-Methyltetrahydrofolate + FAD  (cytosol)
   Genes: k141_216_59
   MetaNetX MNXR101753

7. Phosphopantothenate-cysteine ligase, EC 6.3.2.5
   D-4'-Phosphopantothenate + CTP + L-Cysteine -> N-((R)-4-Phosphopantothenoyl)-L-cysteine + CDP + H+ + Phosphate  (cytosol)
   Genes: k141_128_7
   MetaNetX MNXR103118

Genes: k141_302_114, k141_334_83, k141_216_59, k141_128_7

Subsystem: Vitamins and Cofactor Biosynthesis